Cardiolipin Biosynthesis CL(18:4(6Z,9Z,12Z,15Z)/16:1(9Z)/16:1(9Z)/20:4(5Z,8Z,11Z,14Z)) (SMP0219276)

Organism: Homo sapiens
Category: Metabolic

Description
Cardiolipin (CL) is an important component of the inner mitochondrial membrane where it constitutes about 20% of the total lipid composition. It is essential for the optimal function of numerous enzymes that are involved in mitochondrial energy metabolism (Wikipedia). Cardiolipin biosynthesis occurs mainly in the mitochondria, but there also exists an alternative synthesis route for CDP-diacylglycerol that takes place in the endoplasmic reticulum. This second route may supplement this pathway. All membrane-localized enzymes are coloured dark green in the image. First, dihydroxyacetone phosphate (or glycerone phosphate) from glycolysis is used by the cytosolic enzyme glycerol-3-phosphate dehydrogenase [NAD(+)] to synthesize sn-glycerol 3-phosphate. Second, the mitochondrial outer membrane enzyme glycerol-3-phosphate acyltransferase esterifies an acyl-group to the sn-1 position of sn-glycerol 3-phosphate to form 1-acyl-sn-glycerol 3-phosphate (lysophosphatidic acid or LPA). Third, the enzyme 1-acyl-sn-glycerol-3-phosphate acyltransferase converts LPA into phosphatidic acid (PA or 1,2-diacyl-sn-glycerol 3-phosphate) by esterifying an acyl-group to the sn-2 position of the glycerol backbone. PA is then transferred to the inner mitochondrial membrane to continue cardiolipin synthesis. Fourth, magnesium-dependent phosphatidate cytidylyltransferase catalyzes the conversion of PA into CDP-diacylglycerol. Fifth, CDP-diacylglycerol--glycerol-3-phosphate 3-phosphatidyltransferase synthesizes phosphatidylglycerophosphate (PGP). Sixth, phosphatidylglycerophosphatase and protein-tyrosine phosphatase dephosphorylates PGP to form phosphatidylglycerol (PG). Last, cardiolipin synthase catalyzes the synthesis of cardiolipin by transferring a phosphatidyl group from a second CDP-diacylglycerol to PG. It requires a divalent metal cation cofactor.

Reactions among these elements
1. Dihydroxyacetone phosphate + NADH => Glycerol 3-phosphate + NAD; catalyst: Glycerol-3-phosphate dehydrogenase [NAD(+)], cytoplasmic (GPD1)
2. Stearidonoyl-CoA + Glycerol 3-phosphate => Coenzyme A + LysoPA(18:4(6Z,9Z,12Z,15Z)/0:0); catalyst: Glycerol-3-phosphate acyltransferase (GPAM)

Proteins
Glycerol-3-phosphate dehydrogenase [NAD(+)], cytoplasmic (GPD1, P21695); 1-Acyl-sn-glycerol-3-phosphate acyltransferase epsilon (AGPAT5, Q9NUQ2); Phosphatidate cytidylyltransferase 2 (CDS2, O95674); CDP-diacylglycerol--glycerol-3-phosphate 3-phosphatidyltransferase, mitochondrial (PGS1, Q32NB8); Phosphatidylglycerophosphatase and protein-tyrosine phosphatase 1 (PTPMT1, Q8WUK0); Cardiolipin synthase (CRLS1, Q9UJA2); Glycerol-3-phosphate acyltransferase

Genes in the diagram
GPAM

Metabolites
CDP-DG(16:1(9Z)/20:4(5Z,8Z,11Z,14Z)); Coenzyme A; Cytidine monophosphate; Cytidine triphosphate; Dihydroxyacetone phosphate; Glycerol 3-phosphate; Hydrogen Ion; LysoPA(18:4(6Z,9Z,12Z,15Z)/0:0); NAD; NADH; PA(18:4(6Z,9Z,12Z,15Z)/16:1(9Z)); Palmitoleyl-CoA; PG(16:0/16:0); Phosphate; Pyrophosphate; Stearidonoyl-CoA; Water

References
PMID 16678169, PMID 21173190, PMID 22409430, PMID 18238778, PMID 16460752, PMID 24549054, PMID 7772607, PMID 14702039, PMID 17974005